77095.0 (lanl/friendlyNets): Amino sugar and nucleotide sugar metabolism
Organism: Segatella bryantii
7 reactions and 5 genes.
The model file names no subsystems; reactions are grouped by the subsystem or pathway that their identifiers have in BiGG, VMH, KEGG or MetaCyc, so a group may be only a fragment of its pathway.

- NADP + UDP-MurNAc <-> UDP-N-acetylglucosamine enolpyruvate + NADPH + H+ in the cytosol. UDP-N-acetylmuramate:NADP+ oxidoreductase (EC 1.1.1.158, 1.3.1.98), encoded by UKK75572.1.
- D-Glucosamine1-phosphate <-> D-Glucosamine phosphate in the cytosol. D-Glucosamine 1-phosphate 1,6-phosphomutase (EC 5.4.2.10), encoded by UKK76551.1.
- Acetyl-CoA + D-Glucosamine1-phosphate -> N-Acetyl-D-glucosamine1-phosphate + CoA + H+ in the cytosol. Acetyl-CoA:D-glucosamine-1-phosphate N-acetyltransferase (EC 2.3.1.157), no gene assigned.
- UTP + N-Acetyl-D-glucosamine1-phosphate -> PPi + UDP-N-acetylglucosamine in the cytosol. UTP:N-acetyl-alpha-D-glucosamine-1-phosphate uridylyltransferase (EC 2.7.7.23), no gene assigned.
- H2O + UDP-N-acetylglucosamine -> N-Acetyl-D-mannosamine + UDP in the cytosol. UDP-N-acetyl-D-glucosamine 2-epimerase (EC 3.2.1.183, 5.1.3.14), encoded by UKK77173.1 or UKK76658.1.
- UDP-N-acetylglucosamine <-> UDP-N-acetyl-D-mannosamine in the cytosol. UDP-N-acetyl-D-glucosamine 2-epimerase (EC 5.1.3.14), encoded by UKK77173.1 or UKK76658.1.
- UDP-N-acetylglucosamine + Phosphoenolpyruvate -> Phosphate + UDP-N-acetylglucosamine enolpyruvate in the cytosol. Phosphoenolpyruvate:UDP-N-acetyl-D-glucosamine 1-carboxyvinyl-transferase (EC 2.5.1.7), encoded by UKK76454.1.